A KEGG organism pathway
Organism: Pseudomonas sp. MM213 (Prokaryotes > Bacteria > other Gammaproteobacteria > Pseudomonas)
Genes are placed on KEGG's reference pathway by orthology. The organism may not use every step.
Only part of this genome's gene assignments is listed here.

## Reaction sequence 1 (genes listed for only part of it)
1) Betaine => N,N-Dimethylglycine. Betaine + NADH + H+ + Oxygen <=> N,N-Dimethylglycine + NAD+ + Formaldehyde + H2O (R13016, EC 1.14.13.251). Catalysed by glycine betaine monooxygenase B: gbcB (K5R88_18420).
2) N,N-Dimethylglycine => Sarcosine. N,N-Dimethylglycine + 2 Oxidized ferredoxin + H2O <=> Sarcosine + Formaldehyde + 2 Reduced ferredoxin + 2 H+ (R13028, EC 1.5.7.3). Catalysed by N,N-dimethylglycine/sarcosine dehydrogenase: dgcA (K5R88_18455); N,N-dimethylglycine/sarcosine dehydrogenase ferredoxin subunit: dgcB (K5R88_18450).
3) Sarcosine => Glycine. Sarcosine + H2O + Oxygen <=> Glycine + Formaldehyde + Hydrogen peroxide (R00610, EC 1.5.3.1). Catalysed by sarcosine oxidase: solA (K5R88_02285). Alternatively: Sarcosine + 2 Oxidized ferredoxin + H2O <=> Glycine + Formaldehyde + 2 Reduced ferredoxin + 2 H+ (R13029, EC 1.5.7.3). Catalysed by N,N-dimethylglycine/sarcosine dehydrogenase: dgcA; N,N-dimethylglycine/sarcosine dehydrogenase ferredoxin subunit: dgcB.
4) Glycine <=> L-Serine. Reaction R00945.
5) L-Serine => Pyruvate. Reaction R00220.

## Reaction sequence 2
1) Choline => Betaine aldehyde. Choline + Acceptor <=> Betaine aldehyde + Reduced acceptor (R01025, EC 1.1.99.1). Catalysed by choline dehydrogenase: betA (K5R88_18560).
2) Betaine aldehyde => Betaine. Betaine aldehyde + NAD+ + H2O <=> Betaine + NADH + 2 H+ (R02565, EC 1.2.1.8). Catalysed by betaine-aldehyde dehydrogenase: betB (K5R88_18555). Alternatively: Betaine aldehyde + NADP+ + H2O <=> Betaine + NADPH + 2 H+ (R02566, EC 1.2.1.8). Catalysed by betaine-aldehyde dehydrogenase: betB.

## Reaction sequence 3 (genes listed for only part of it)
1) L-Aspartate => 4-Phospho-L-aspartate. ATP + L-Aspartate <=> ADP + 4-Phospho-L-aspartate (R00480, EC 2.7.2.4). Catalysed by aspartate kinase: K5R88_13690.
2) 4-Phospho-L-aspartate => L-Aspartate 4-semialdehyde. L-Aspartate 4-semialdehyde + Orthophosphate + NADP+ <=> 4-Phospho-L-aspartate + NADPH + H+ (R02291, EC 1.2.1.11). Catalysed by aspartate-semialdehyde dehydrogenase: asd (K5R88_00485).
3) L-Aspartate 4-semialdehyde <=> L-Homoserine. Reaction R01773 or R01775.
4) L-Homoserine => O-Phospho-L-homoserine. ATP + L-Homoserine <=> ADP + O-Phospho-L-homoserine (R01771, EC 2.7.1.39). Catalysed by phosphoserine / homoserine phosphotransferase: thrH (K5R88_30130).
5) O-Phospho-L-homoserine => L-Threonine. O-Phospho-L-homoserine + H2O <=> L-Threonine + Orthophosphate (R01466, EC 4.2.3.1). Catalysed by threonine synthase: thrC (K5R88_26585).

## Reaction sequence 4 (genes listed for only part of it)
1) 3-Phospho-D-glycerate <=> 3-Phosphonooxypyruvate. Reaction R01513.
2) 3-Phosphonooxypyruvate <=> O-Phospho-L-serine. O-Phospho-L-serine + 2-Oxoglutarate <=> 3-Phosphonooxypyruvate + L-Glutamate (R04173, EC 2.6.1.52). Catalysed by phosphoserine aminotransferase: serC (K5R88_29765).
3) O-Phospho-L-serine => L-Serine. O-Phospho-L-serine + H2O <=> L-Serine + Orthophosphate (R00582, EC 3.1.3.3). Catalysed by phosphoserine phosphatase: serB (K5R88_23690); phosphoserine / homoserine phosphotransferase: thrH.

## Reaction sequence 5 (genes listed for only part of it)
1) Glycine + Lipoylprotein => [Protein]-S8-aminomethyldihydrolipoyllysine + CO2. Reaction R03425.
2) [Protein]-S8-aminomethyldihydrolipoyllysine + Tetrahydrofolate <=> Dihydrolipoylprotein + 5,10-Methylenetetrahydrofolate + Ammonia (R04125, EC 2.1.2.10). Catalysed by glycine cleavage system T protein (aminomethyltransferase): gcvT (K5R88_14280), gcvT (K5R88_19445).
3) Dihydrolipoylprotein => Lipoylprotein. Dihydrolipoylprotein + NAD+ <=> Lipoylprotein + NADH + H+ (R03815, EC 1.8.1.4). Catalysed by dihydrolipoyl dehydrogenase: lpdA (K5R88_03980), lpdA (K5R88_20875), lpdA (K5R88_29485).
4) From the substrate of step 2: Glycine + Tetrahydrofolate => Ammonia + 5,10-Methylenetetrahydrofolate. Glycine + Tetrahydrofolate + NAD+ <=> 5,10-Methylenetetrahydrofolate + Ammonia + CO2 + NADH + H+ (R01221, EC 1.4.1.27). Catalysed by dihydrolipoyl dehydrogenase: lpdA; glycine cleavage system T protein (aminomethyltransferase): gcvT; glycine cleavage system H protein: gcvH (K5R88_14265), gcvH (K5R88_19440).

## Further reactions
  Aminoacetone => Methylglyoxal. Aminoacetone + H2O + Oxygen <=> Methylglyoxal + Ammonia + Hydrogen peroxide (R02529, EC 1.4.3.21). Catalysed by primary-amine oxidase: tynA (K5R88_11705).
  L-Serine => Phosphatidylserine. CDP-diacylglycerol + L-Serine <=> CMP + Phosphatidylserine (R01800, EC 2.7.8.8). Catalysed by CDP-diacylglycerol---serine O-phosphatidyltransferase: pssA (K5R88_05050).
  L-Serine => L-Tryptophan. L-Serine + Indoleglycerol phosphate <=> L-Tryptophan + D-Glyceraldehyde 3-phosphate + H2O (R02722, EC 4.2.1.20). Catalysed by tryptophan synthase alpha chain: trpA (K5R88_21500).
  2-Phospho-D-glycerate <=> 3-Phospho-D-glycerate (R01518, EC 5.4.2.12). Catalysed by 2,3-bisphosphoglycerate-independent phosphoglycerate mutase: gpmI (K5R88_22735).

The pathway described above: Glycine, serine and threonine metabolism - Pseudomonas sp. MM213
KEGG pathway psmd00260
Class: Metabolism > Amino acid metabolism

## Modules complete in this genome
  Betaine biosynthesis, choline => betaine (M00555)
  Betaine degradation, bacteria, betaine => pyruvate (M00975)
